Mannan Metabolism in an organism or community that the file does not name
Subsystem of NP_bin_54_pep (JianfengLiu1/Biohydrogen_GEMs_iMeta), a genome-scale metabolic model of an organism or community that the file does not name. It holds 7 reactions and 1 gene.
The model file names no subsystems; reactions are grouped by the subsystem or pathway that their identifiers have in BiGG, VMH, KEGG or MetaCyc, so a group may be only a fragment of its pathway.

- Galactomannan(n=4 repeat units mannose, alpha-1,4 man) + 3 H2O => D-Galactose + 3 D-Mannose in the cytosol. Hydrolysis of galactomannan, encoded by NP_bin_54_GM000627. MetaNetX MNXR99988.
- Galactomannan(n=6 repeat units mannose, alpha-1,4 man) + 5 H2O => 2 D-Galactose + 4 D-Mannose in the cytosol. Hydrolysis of galactomannan, encoded by NP_bin_54_GM000627. MetaNetX MNXR99990.
- Glucomannan (n=4 repeat units, glc beta-1,4 man) + 3 H2O => D-Glucose + 3 D-Mannose in the cytosol. Hydrolysis of glucomannan, encoded by NP_bin_54_GM000627. MetaNetX MNXR100181.
- Glucomannan (n=6 repeat units, glc beta-1,4 man) + 5 H2O => 2 D-Glucose + 4 D-Mannose in the cytosol. Hydrolysis of glucomannan, encoded by NP_bin_54_GM000627. MetaNetX MNXR100183.
- H2O + Mannotetraose => D-Mannose + Mannotriose (beta-1,4) in the cytosol. Mannase, encoded by NP_bin_54_GM000627. MetaNetX MNXR101388.
- H2O + Mannotriose (beta-1,4) => D-Mannose + Mannobiose (beta-1,4) in the cytosol. Mannase, encoded by NP_bin_54_GM000627. MetaNetX MNXR101387.
- H2O + Mannobiose (beta-1,4) => 2 D-Mannose in the cytosol. Mannase, encoded by NP_bin_54_GM000627. MetaNetX MNXR101386.